bg11-EX_photon_e478.046-control_0h_30Context_Model (extrevaro/e-merlin): Amino Acid Metabolism
Organism: an organism or community that the file does not name
3 reactions and 3 genes.
The model file names no subsystems; reactions are grouped by the subsystem or pathway that their identifiers have in BiGG, VMH, KEGG or MetaCyc, so a group may be only a fragment of its pathway.

1. L-alanine dehydrogenase, EC 1.4.1.1
   H+ + Nicotinamide adenine dinucleotide - reduced + Pyruvate + Ammonium → H2O + Nicotinamide adenine dinucleotide + L-Alanine  (cytosol)
   Genes: SGL_RS02960

2. PUTA3, EC 1.2.1.88, 1.5.1.12
   H2O + Nicotinamide adenine dinucleotide + L-Glutamate 5-semialdehyde → 2 H+ + Nicotinamide adenine dinucleotide - reduced + L-Glutamate  (cytosol)
   Genes: SGL_RS11170

3. Ornithine transacetylase, EC 2.3.1.35
   L-Glutamate + N2-Acetyl-L-ornithine ⇌ N-Acetyl-L-glutamate + Ornithine  (cytosol)
   Genes: SGL_RS10330